AGORA2 Escherichia coli PA33: Drug metabolism
Organism: Escherichia coli PA33
184 reactions and 4 genes.

reaction | equation | compartment | EC | gene rule | PMID
1-hydroxy S-ibuprofen beta-glucuronidase | 1-hydroxy S-ibuprofen-glucuronide + H2O -> 1-hydroxy S-ibuprofen + D-glucuronate + H+ | cytosol | - | 1005504.3.2160_56.peg or 1005504.3.2161_56.peg | -
1-OH-midazolam-glucuronide beta-glucuronidase | 1-OH-midazolam-glucuronide + H2O -> 1-OH-midazolam + D-glucuronate | cytosol | - | 1005504.3.2160_56.peg or 1005504.3.2161_56.peg | -
2-hydroxy-atorvastatin-acyl-glucuronide beta-glucuronidase | 2-hydroxy-atorvastatin-acyl-glucuronide + H2O -> 2-hydroxy-atorvastatin-acid / ortho-hydroxy-atorvastatin acid + D-glucuronate + H+ | cytosol | - | 1005504.3.2160_56.peg or 1005504.3.2161_56.peg | -
2-hydroxy-atorvastatin-lactone-glucuronide beta-glucuronidase | 2-hydroxy-atorvastatin-lactone-glucuronide + H2O -> 2-hydroxy-atorvastatin-lactone / ortho-hydroxy-atorvastatin lactone + D-glucuronate | cytosol | - | 1005504.3.2160_56.peg or 1005504.3.2161_56.peg | -
2-hydroxy-S-ibuprofen beta-glucuronidase | 2-hydroxy S-ibuprofen-glucuronide + H2O -> 2-hydroxy-S-ibuprofen + D-glucuronate + H+ | cytosol | - | 1005504.3.2160_56.peg or 1005504.3.2161_56.peg | -
2-Hydroxy Carbamazepine Glucuronide beta-glucuronidase | 2-Hydroxy Carbamazepine Glucuronide + H2O -> 2-Hydroxycarbamazepine + D-glucuronate | cytosol | - | 1005504.3.2160_56.peg or 1005504.3.2161_56.peg | -
2-Hydroxymetronidazole Glucuronide beta-glucuronidase | 2-Hydroxymetronidazole Glucuronide + H2O -> 2-Hydroxymetronidazole + D-glucuronate | cytosol | - | 1005504.3.2160_56.peg or 1005504.3.2161_56.peg | -
3-hydroxy S-ibuprofen beta-glucuronidase | 3-hydroxy S-ibuprofen-glucuronide + H2O -> 3-hydroxy S-ibuprofen + D-glucuronate + H+ | cytosol | - | 1005504.3.2160_56.peg or 1005504.3.2161_56.peg | -
3-Hydroxy Carbamazepine Glucuronide beta-glucuronidase | 3-Hydroxy Carbamazepine Glucuronide + H2O -> 3-Hydroxycarbamazepine + D-glucuronate | cytosol | - | 1005504.3.2160_56.peg or 1005504.3.2161_56.peg | -
3-Hydroxydesloratadine Glucuronide beta-glucuronidase | 3-Hydroxydesloratadine Glucuronide + H2O -> 3-Hydroxydesloratadine + D-glucuronate | cytosol | - | 1005504.3.2160_56.peg or 1005504.3.2161_56.peg | -
3-Hydroxy N-Desethylamiodarone Glucuronide (3-Hydroxy_MDEA_Glc) (M15) beta-glucuronidase | 3-Hydroxy N-Desethylamiodarone Glucuronide (3-Hydroxy_MDEA_Glc) (M15) + H2O -> 3-Hydroxy N-Desethylamiodarone (3-Hydroxy_MDEA) (M8) + D-glucuronate | cytosol | - | 1005504.3.2160_56.peg or 1005504.3.2161_56.peg | -
3-Hydroxymorphinan O-Glucuronide beta-glucuronidase | 3-Hydroxymorphinan O-Glucuronide + H2O -> 3-Hydroxymorphinan + D-glucuronate | cytosol | - | 1005504.3.2160_56.peg or 1005504.3.2161_56.peg | -
4-Dehydroxytempol 1-O-Glucuronide beta-glucuronidase | 4-Dehydroxytempol 1-O-Glucuronide + H2O -> 4-Dehydroxytempol + D-glucuronate + H+ | cytosol | - | 1005504.3.2160_56.peg or 1005504.3.2161_56.peg | -
4-OH-midazolam-glucuronide beta-glucuronidase | 4-OH-midazolam-glucuronide + H2O -> 4-OH-midazolam + D-glucuronate | cytosol | - | 1005504.3.2160_56.peg or 1005504.3.2161_56.peg | -
4-Hydroxydiclofenac Glucuronide beta-glucuronidase | 4-Hydroxydiclofenac Glucuronide + H2O -> 4-Hydroxydiclofenac + D-glucuronate + H+ | cytosol | - | 1005504.3.2160_56.peg or 1005504.3.2161_56.peg | -
4-Hydroxybenzyl Ketoprofen Glucuronide beta-glucuronidase | 4-Hydroxybenzyl Ketoprofen Glucuronide + H2O -> 4-Hydroxybenzyl Ketoprofen + D-glucuronate + H+ | cytosol | - | 1005504.3.2160_56.peg or 1005504.3.2161_56.peg | -
4-Hydroxy Levamisole Glucuronide beta-glucuronidase | 4-Hydroxy Levamisole Glucuronide + H2O -> 4-Hydroxy Levamisole (M1) + D-glucuronate | cytosol | - | 1005504.3.2160_56.peg or 1005504.3.2161_56.peg | -
4-Hydroxymethamphetamine Glucuronide beta-glucuronidase | 4-Hydroxymethamphetamine Glucuronide + H2O -> 4-Hydroxymethamphetamine + D-glucuronate + H+ | cytosol | - | 1005504.3.2160_56.peg or 1005504.3.2161_56.peg | -
4-Hydroxypropranolol Glucuronide beta-glucuronidase | 4-Hydroxypropranolol Glucuronide + H2O -> 4-Hydroxypropanolol + D-glucuronate | cytosol | - | 1005504.3.2160_56.peg or 1005504.3.2161_56.peg | -
4-Hydroxy Triazolam Glucuronide beta-glucuronidase | 4-Hydroxy Triazolam Glucuronide + H2O -> 4-Hydroxytriazolam + D-glucuronate | cytosol | - | 1005504.3.2160_56.peg or 1005504.3.2161_56.peg | -
4-Hydroxyvoriconazole Glucuronide beta-glucuronidase | 4-Hydroxyvoriconazole Glucuronide + H2O -> 4-Hydroxyvoriconazole + D-glucuronate + H+ | cytosol | - | 1005504.3.2160_56.peg or 1005504.3.2161_56.peg | -
5-hydroxy-fluvastatin-glucuronide beta-glucuronidase | 5-hydroxy-fluvastatin-glucuronide + H2O -> 5-hydroxy-fluvastatin + D-glucuronate | cytosol | - | 1005504.3.2160_56.peg or 1005504.3.2161_56.peg | -
5-Hydroxy-Sulfapyridine-O-Glucuronide beta-glucuronidase | 5-Hydroxy-Sulfapyridine-O-Glucuronide + H2O -> 5-Hydroxy-Sulfapyridine + D-glucuronate + H+ | cytosol | - | 1005504.3.2160_56.peg or 1005504.3.2161_56.peg | -
6-beta-OH-gliclazide-glucuronide beta-glucuronidase | 6-beta-OH-gliclazide-glucuronide + H2O -> 6-beta-OH-gliclazide + D-glucuronate | cytosol | - | 1005504.3.2160_56.peg or 1005504.3.2161_56.peg | -
6-hydroxy-fluvastatin-glucuronide beta-glucuronidase | 6-hydroxy-fluvastatin-glucuronide + H2O -> 6-hydroxy-fluvastatin + D-glucuronate | cytosol | - | 1005504.3.2160_56.peg or 1005504.3.2161_56.peg | -
7-beta-OH-gliclazide beta-glucuronidase | 7-beta-OH-gliclazide-glucuronide + H2O -> 7-beta-OH-gliclazide + D-glucuronate | cytosol | - | 1005504.3.2160_56.peg or 1005504.3.2161_56.peg | -
7-hydroxy-Efavirenz Glucuronide beta-glucuronidase | 7-hydroxy-Efavirenz Glucuronide + H2O -> 7-hydroxy-Efavirenz + D-glucuronate + H+ | cytosol | - | 1005504.3.2160_56.peg or 1005504.3.2161_56.peg | -
8 14-Dihydroxyefavirenz Glucuronide beta-glucuronidase | 8,14-Dihydroxyefavirenz Glucuronide + H2O -> 8,14-Dihydroxyefavirenz + D-glucuronate + H+ | cytosol | - | 1005504.3.2160_56.peg or 1005504.3.2161_56.peg | -
8-hydroxy-Efavirenz Glucuronide beta-glucuronidase | 8-hydroxy-Efavirenz Glucuronide + H2O -> 8-hydroxy-Efavirenz + D-glucuronate + H+ | cytosol | - | 1005504.3.2160_56.peg or 1005504.3.2161_56.peg | -
5-aminosalicylic acid acetylation | 5-Aminosalicylic Acid (Mesalamine) + Acetyl-CoA -> N-Acetyl-5-Aminosalicylic Acid + CoA | cytosol | - | 1005504.3.1960_48.peg | -
Acetaminophen glucuronide beta-glucuronidase | Acetaminophen glucuronide + H2O -> acetaminophen/ paracetamol + D-glucuronate | cytosol | - | 1005504.3.2160_56.peg or 1005504.3.2161_56.peg | -
Acetaminophen Glucuronide beta-glucuronidase | Acetaminophen Glucuronide + H2O -> acetaminophen/ paracetamol + D-glucuronate | cytosol | - | 1005504.3.2160_56.peg or 1005504.3.2161_56.peg | -
Acetyl 4-Aminobenzoylglycine Glucuronide beta-glucuronidase | Acetyl 4-Aminobenzoylglycine Glucuronide + H2O -> Acetyl 4-Aminobenzoylglycine + D-glucuronate | cytosol | - | 1005504.3.2160_56.peg or 1005504.3.2161_56.peg | -
Glycerone Phosphate Phosphohydrolase (Fostamatinib), periplasmatic | O2 [periplasm] + R788 (Fostamatinib) [periplasm] -> CO2 [periplasm] + H+ [cytosol] + phosphate [cytosol] + R406 [periplasm] | several | - | - | -
4-Hydroxyalprazolam Glucuronide beta-glucuronidase | 4-Hydroxyalprazolam Glucuronide + H2O -> 4-Hydroxyalprazolam + D-glucuronate | cytosol | - | 1005504.3.2160_56.peg or 1005504.3.2161_56.peg | -
Alpha-Hydroxyalprazolam Glucuronide beta-glucuronidase | Alpha-Hydroxyalprazolam Glucuronide + H2O -> Alpha-Hydroxyalprazolam + D-glucuronate | cytosol | - | 1005504.3.2160_56.peg or 1005504.3.2161_56.peg | -
Desmethylalfentanil Glucuronide (AM14 Glucuronide) beta-glucuronidase | Desmethylalfentanil Glucuronide (AM14 Glucuronide) + H2O -> Desmethylalfentanil (AM14) + D-glucuronate + H+ | cytosol | - | 1005504.3.2160_56.peg or 1005504.3.2161_56.peg | -
AM1c-glucuronide (cyclosporine) beta-glucuronidase | AM1c-glucuronide (cyclosporine) + H2O -> AM1c (cyclosporine) + D-glucuronate | cytosol | - | 1005504.3.2160_56.peg or 1005504.3.2161_56.peg | -
N-(4-Hydroxyphenyl)Propanamide Glucuronide (AM5 Glucuronide) beta-glucuronidase | N-(4-Hydroxyphenyl)Propanamide Glucuronide (AM5 Glucuronide) + H2O -> N-(4-Hydroxyphenyl)Propanamide (AM5) + D-glucuronate + H+ | cytosol | - | 1005504.3.2160_56.peg or 1005504.3.2161_56.peg | -
Desmethylnoralfentanil Glucuronide (AM6 Glucuronide) beta-glucuronidase | Desmethylnoralfentanil Glucuronide (AM6 Glucuronide) + H2O -> Desmethylnoralfentanil (AM6) + D-glucuronate + H+ | cytosol | - | 1005504.3.2160_56.peg or 1005504.3.2161_56.peg | -
Carboxylamiodarone Glucuronide (M19) beta-glucuronidase | Carboxylamiodarone Glucuronide (M19) + H2O -> Carboxylamiodarone (M12) + D-glucuronate + H+ | cytosol | - | 1005504.3.2160_56.peg or 1005504.3.2161_56.peg | -
Amiodarone Glucuronide (M16) beta-glucuronidase | Amiodarone Glucuronide (M16) + H2O -> Amiodarone + D-glucuronate + H+ | cytosol | - | 1005504.3.2160_56.peg or 1005504.3.2161_56.peg | -
Amantadine M6 Glucuronide beta-glucuronidase | Amantadine M6 Glucuronide + H2O -> Oxidation Product Of M3 M6 + D-glucuronate | cytosol | - | 1005504.3.2160_56.peg or 1005504.3.2161_56.peg | -
4-Aminobenzoylglycine Glucuronide beta-glucuronidase | 4-Aminobenzoylglycine Glucuronide + H2O -> 4-Aminobenzoylglycine + D-glucuronate | cytosol | - | 1005504.3.2160_56.peg or 1005504.3.2161_56.peg | -
atorvastatin-acyl-glucuronide / G2 beta-glucuronidase | atorvastatin-acyl-glucuronide / G2 -> atorvastatin-lactone + D-glucuronate | cytosol | - | 1005504.3.2160_56.peg or 1005504.3.2161_56.peg | -
atorvastatin-ether-glucuronide -G1 beta-glucuronidase | atorvastatin-ether-glucuronide -G1 + 2 H2O -> atorvastatin-acid + 2 D-glucuronate | cytosol | - | 1005504.3.2160_56.peg or 1005504.3.2161_56.peg | -
atorvastatin-lactone-ether-glucuronide / G3 beta-glucuronidase | atorvastatin-lactone-ether-glucuronide / G3 + H2O -> atorvastatin-lactone + D-glucuronate | cytosol | - | 1005504.3.2160_56.peg or 1005504.3.2161_56.peg | -
Bis-(P-Hydroxy-Phenyl)-Pyridyl-2-Methane Glucuronide beta-glucuronidase | Bis-(P-Hydroxy-Phenyl)-Pyridyl-2-Methane Glucuronide + H2O -> (Bis-(P-Hydroxyphenyl)-Pyridyl-2-Methane + D-glucuronate + H+ | cytosol | - | 1005504.3.2160_56.peg or 1005504.3.2161_56.peg | -
BILR M10 beta-glucuronidase | BILR M10 + H2O -> BILR 355 + D-glucuronate + H+ | cytosol | - | 1005504.3.2160_56.peg or 1005504.3.2161_56.peg | -
BILR M12 beta-glucuronidase | BILR M12 + H2O -> BILR M7 + D-glucuronate + H+ | cytosol | - | 1005504.3.2160_56.peg or 1005504.3.2161_56.peg | -
BILR M15 beta-glucuronidase | BILR M15 + H2O -> BILR M14 + D-glucuronate + H+ | cytosol | - | 1005504.3.2160_56.peg or 1005504.3.2161_56.peg | -
BILR M16 beta-glucuronidase | BILR M16 + H2O -> BILR 355 + D-glucuronate + H+ | cytosol | - | 1005504.3.2160_56.peg or 1005504.3.2161_56.peg | -
Bosentan Glucuronide beta-glucuronidase | Bosentan Glucuronide + H2O -> Bosentan + D-glucuronate + H+ | cytosol | - | 1005504.3.2160_56.peg or 1005504.3.2161_56.peg | -
Benzoic Acid Glucuronide beta-glucuronidase | Benzoic Acid Glucuronide + H2O -> benzoate + D-glucuronate + H+ | cytosol | - | 1005504.3.2160_56.peg or 1005504.3.2161_56.peg | -
Chloramphenicol Microbiota nitroreduction, periplasmatic | Chloramphenicol [periplasm] + H+ [cytosol] + NADPH [cytosol] <-> H2O [cytosol] + NADP+ [cytosol] + Nitrosochloramphenicol [periplasm] | several | - | - | -
S-carboxy ibuprofen beta-glucuronidase | S-carboxy ibuprofen glucuronide + H2O -> S-carboxy ibuprofen + D-glucuronate + H+ | cytosol | - | 1005504.3.2160_56.peg or 1005504.3.2161_56.peg | -
Carbamazepine Glucuronide beta-glucuronidase | Carbamazepine Glucuronide + H2O -> Carbamazepine + D-glucuronate | cytosol | - | 1005504.3.2160_56.peg or 1005504.3.2161_56.peg | -
Cytochrome Cbb3 oxidase (Ubiquinol), periplasmatic | 4 H+ [cytosol] + 0.5 O2 [cytosol] + Ubiquinol-8 [cytosol] -> H2O [cytosol] + 4 H+ [periplasm] + Ubiquinone-8 [cytosol] | several | - | - | -
CD6168 Glucuronide beta-glucuronidase | CD6168 Glucuronide + H2O -> CD6168 + D-glucuronate + 2 H+ | cytosol | - | 1005504.3.2160_56.peg or 1005504.3.2161_56.peg | -
Chloramphenicol 3-Glucuronide beta-glucuronidase | Chloramphenicol 3-Glucuronide + H2O -> Chloramphenicol + D-glucuronate | cytosol | - | 1005504.3.2160_56.peg or 1005504.3.2161_56.peg | -
Carboxycelecoxib Glucuronide beta-glucuronidase | Carboxycelecoxib Glucuronide + H2O -> Carboxycelecoxib + D-glucuronate + H+ | cytosol | - | 1005504.3.2160_56.peg or 1005504.3.2161_56.peg | -
Celecoxib Glucuronide beta-glucuronidase | Celecoxib Glucuronide + H2O -> Celecoxib + D-glucuronate | cytosol | - | 1005504.3.2160_56.peg or 1005504.3.2161_56.peg | -
Clopidogrel Acyl-Beta-D-Glucuronide beta-glucuronidase | Clopidogrel Acyl-Beta-D-Glucuronide + H2O -> Clopidogrel Carboxylic Acid + D-glucuronate | cytosol | - | 1005504.3.2160_56.peg or 1005504.3.2161_56.peg | -
cerivastatin-M1-glucuronide beta-glucuronidase | cerivastatin-M1-glucuronide + H2O -> cerivastatin-M1 + D-glucuronate | cytosol | - | 1005504.3.2160_56.peg or 1005504.3.2161_56.peg | -
cerivastatin-M23-glucuronide beta-glucuronidase | cerivastatin-M23-glucuronide + H2O -> cerivastatin-M23 + D-glucuronate | cytosol | - | 1005504.3.2160_56.peg or 1005504.3.2161_56.peg | -
Clonazepam Microbiota nitroreduction, periplasmatic | Clonazepam [periplasm] + 3 H+ [cytosol] + 3 NADPH [cytosol] <-> 7-Aminoclonazepam [periplasm] + 2 H2O [cytosol] + 3 NADP+ [cytosol] | several | - | - | -
Deaminated Amiodarone Glucuronide (M14) beta-glucuronidase | Deaminated Amiodarone Glucuronide (M14) + H2O -> Deaminated Amiodarone (M5) + D-glucuronate | cytosol | - | 1005504.3.2160_56.peg or 1005504.3.2161_56.peg | -
Diclofenac Acyl Glucuronide beta-glucuronidase | Diclofenac Acyl Glucuronide + H2O -> Diclofenac + D-glucuronate + H+ | cytosol | - | 1005504.3.2160_56.peg or 1005504.3.2161_56.peg | -
Di-N-Desethylamiodarone Glucuronide Conjugate (DDEA_Glc) beta-glucuronidase | Di-N-Desethylamiodarone Glucuronide Conjugate (DDEA_Glc) + H2O -> Di-N-Desethylamiodarone (DDEA) + D-glucuronate | cytosol | - | 1005504.3.2160_56.peg or 1005504.3.2161_56.peg | -
Desmethylastemozole Glucuronide beta-glucuronidase | Desmethylastemozole Glucuronide + H2O -> Desmethylastemizole + D-glucuronate | cytosol | - | 1005504.3.2160_56.peg or 1005504.3.2161_56.peg | -
Digoxin 16-Glucuronide beta-glucuronidase | Digoxin 16-Glucuronide + H2O -> Digoxin + D-glucuronate + H+ | cytosol | - | 1005504.3.2160_56.peg or 1005504.3.2161_56.peg | -
Deleobuvir Glucuronide beta-glucuronidase | Deleobuvir Glucuronide + H2O -> Deleobuvir + D-glucuronate + 2 H+ | cytosol | - | 1005504.3.2160_56.peg or 1005504.3.2161_56.peg | -
Donepezil Metabolite M11 beta-glucuronidase | Donepezil Metabolite M11 + H2O -> 6-O-Desmethyldonepezil + D-glucuronate | cytosol | - | 1005504.3.2160_56.peg or 1005504.3.2161_56.peg | -
Donepezil Metabolite M12 beta-glucuronidase | Donepezil Metabolite M12 + H2O -> 5-O-Desmethyl Donepezil + D-glucuronate | cytosol | - | 1005504.3.2160_56.peg or 1005504.3.2161_56.peg | -
Donepezil Metabolite M13 beta-glucuronidase | Donepezil Metabolite M13 + H2O -> Donepezil Metabolite M9 + D-glucuronate | cytosol | - | 1005504.3.2160_56.peg or 1005504.3.2161_56.peg | -
Donepezil Metabolite M14 beta-glucuronidase | Donepezil Metabolite M14 + H2O -> Donepezil Metabolite M9 + D-glucuronate | cytosol | - | 1005504.3.2160_56.peg or 1005504.3.2161_56.peg | -
Etravarine Dihydroxylated Glucuronide beta-glucuronidase | Etravarine Dihydroxylated Glucuronide + H2O -> Etravarine Dihydroxylated (M4, M5, M6) + D-glucuronate + H+ | cytosol | - | 1005504.3.2160_56.peg or 1005504.3.2161_56.peg | -
Dihydroxyvoriconazole Glucuronide beta-glucuronidase | Dihydroxyvoriconazole Glucuronide + H2O -> Dihydroxyvoriconazole + D-glucuronate + H+ | cytosol | - | 1005504.3.2160_56.peg or 1005504.3.2161_56.peg | -
Dextrorphan O-Glucuronide beta-glucuronidase | Dextrorphan O-Glucuronide + H2O -> Dextrorphan + D-glucuronate + H+ | cytosol | - | 1005504.3.2160_56.peg or 1005504.3.2161_56.peg | -
Efavirenz Glucuronide beta-glucuronidase | Efavirenz Glucuronide + H2O -> Efavirenz + D-glucuronate + H+ | cytosol | - | 1005504.3.2160_56.peg or 1005504.3.2161_56.peg | -
Eltrombopag Glucuronide (M2) beta-glucuronidase | Eltrombopag Glucuronide (M2) + H2O -> Eltrombopag + D-glucuronate + H+ | cytosol | - | 1005504.3.2160_56.peg or 1005504.3.2161_56.peg | -
Eltrombopag M4 (Glucuronide Conjugate) beta-glucuronidase | Eltrombopag M4 (Glucuronide Conjugate) + H2O -> D-glucuronate + H+ + Sb_Y (Intermediate Of M4) | cytosol | - | 1005504.3.2160_56.peg or 1005504.3.2161_56.peg | -
Estradiol-17-glucuronide beta-glucuronidase | 17beta-estradiol 3-glucosiduronic acid + H2O -> Estradiol c + D-glucuronate + H+ | cytosol | - | 1005504.3.2160_56.peg or 1005504.3.2161_56.peg | -
Estriol-16-glucuronide beta-glucuronidase | 16-Glucuronide-estriol + H2O -> Estriol c + D-glucuronate + H+ | cytosol | - | 1005504.3.2160_56.peg or 1005504.3.2161_56.peg | -
Estrone-3-glucuronide beta-glucuronidase | estrone 3-glucosiduronic acid + H2O -> Estrone cytosol + D-glucuronate + H+ | cytosol | - | 1005504.3.2160_56.peg or 1005504.3.2161_56.peg | -
Ezetimibe Glucuronide beta-glucuronidase | Ezetimibe Glucuronide + H2O -> Ezetimibe + D-glucuronate | cytosol | - | 1005504.3.2160_56.peg or 1005504.3.2161_56.peg | -
Cytosine Deaminase (5-Fluorocytosine) | 5-Fluorocytosine + H2O + H+ -> 5-Fluorouracil + Ammonium | cytosol | - | 1005504.3.433.peg | -
Cytosine Deaminase (5-Fluorocytosine), periplasmatic | 5-Fluorocytosine + H2O + H+ -> 5-Fluorouracil + Ammonium | periplasm | - | - | -
fluvstatin-glucuronide beta-glucuronidase | fluvstatin-glucuronide + H2O -> fluvastatin + D-glucuronate | cytosol | - | 1005504.3.2160_56.peg or 1005504.3.2161_56.peg | -
des-isopropyl-dihydro-fluvastatin-tetranor-glucuronide beta-glucuronidase | des-isopropyl-dihydro-fluvastatin-tetranor-glucuronide + H2O -> des-isopropyl-dihydro-fluvastatin-tetranor + D-glucuronate | cytosol | - | 1005504.3.2160_56.peg or 1005504.3.2161_56.peg | -
Galantamine Glucuronide beta-glucuronidase | Galantamine Glucuronide + H2O -> D-glucuronate + Galantamine | cytosol | - | 1005504.3.2160_56.peg or 1005504.3.2161_56.peg | -
Gemfibrozil 1-O-Beta-Glucuronide beta-glucuronidase | Gemfibrozil 1-O-Beta-Glucuronide + H2O -> D-glucuronate + Gemfibrozil + H+ | cytosol | - | 1005504.3.2160_56.peg or 1005504.3.2161_56.peg | -
M3 Glucuronide beta-glucuronidase | M3 Glucuronide + H2O -> D-glucuronate + Gemfibrozil M3 (Benzoic Acid Metabolite) + H+ | cytosol | - | 1005504.3.2160_56.peg or 1005504.3.2161_56.peg | -
M2 Glucuronide beta-glucuronidase | M2 Glucuronide + H2O -> D-glucuronate + Gemfibrozil M2 (Benzyl Alcohol Metabolite) + H+ | cytosol | - | 1005504.3.2160_56.peg or 1005504.3.2161_56.peg | -
M1 Glucuronide beta-glucuronidase | M1 Glucuronide + H2O -> D-glucuronate + Gemfibrozil M1 (4-Ring Hydroxylated Metabolite) + H+ | cytosol | - | 1005504.3.2160_56.peg or 1005504.3.2161_56.peg | -
glucuronide-thiomethyl-acetaminophen conjugate beta-glucuronidase | glucuronide-thiomethyl-acetaminophen conjugate + H2O -> D-glucuronate + thiomethyl-conjugate-acetaminophen | cytosol | - | 1005504.3.2160_56.peg or 1005504.3.2161_56.peg | -
H+/K+ Gastric/Non-Gastric P-ATPase And ABC ATPase, periplasmatic | ATP [cytosol] + H2O [cytosol] + potassium [periplasm] -> ADP [cytosol] + H+ [periplasm] + potassium [cytosol] + phosphate [cytosol] | several | 3.6.3.10, 3.6.3.12 | - | -
Hesperetin 3 7-Diglucuronide beta-glucuronidase | H2O + Hesperetin 3,7-Diglucuronide -> D-glucuronate + Hesperetin 7-O-Glucuronide (Aglycone Of Hesperidin) | cytosol | - | 1005504.3.2160_56.peg or 1005504.3.2161_56.peg | -
Hesperetin 7-O-Glucuronide (Aglycone Of Hesperidin) beta-glucuronidase | H2O + Hesperetin 7-O-Glucuronide (Aglycone Of Hesperidin) -> D-glucuronate + Hesperetin | cytosol | - | 1005504.3.2160_56.peg or 1005504.3.2161_56.peg | -
Hesperetin 3 7-Diglucuronide beta-glucuronidase | H2O + Hesperetin 3,7-Diglucuronide -> D-glucuronate + Hesperetin 3-O-Glucuronide (Aglycone Of Hesperidin) | cytosol | - | 1005504.3.2160_56.peg or 1005504.3.2161_56.peg | -
Hesperetin 3-O-Glucuronide (Aglycone Of Hesperidin) beta-glucuronidase | H2O + Hesperetin 3-O-Glucuronide (Aglycone Of Hesperidin) -> D-glucuronate + Hesperetin | cytosol | - | 1005504.3.2160_56.peg or 1005504.3.2161_56.peg | -
Hesperetin 3-O-Glucuronide 7-Sulfate beta-glucuronidase | H2O + Hesperetin 3-O-Glucuronide 7-Sulfate -> D-glucuronate + H+ + Hesperetin 7-O-Sulfate | cytosol | - | 1005504.3.2160_56.peg or 1005504.3.2161_56.peg | -
Hesperetin 7-O-Glucuronide 3-Sulfate beta-glucuronidase | H2O + Hesperetin 7-O-Glucuronide 3-Sulfate -> D-glucuronate + H+ + Hesperetin 3-O-Sulfate | cytosol | - | 1005504.3.2160_56.peg or 1005504.3.2161_56.peg | -
ibuprofen acyl glucuronide beta-glucuronidase | H2O + ibuprofen acyl glucuronide -> D-glucuronate + H+ + ibuprofen-S | cytosol | - | 1005504.3.2160_56.peg or 1005504.3.2161_56.peg | -
Indomethacin Glucuronide beta-glucuronidase | H2O + Indomethacin Glucuronide -> D-glucuronate + H+ + Indomethacin | cytosol | - | 1005504.3.2160_56.peg or 1005504.3.2161_56.peg | -
Indanyl Glucuronide M1 beta-glucuronidase | H2O + Indanyl Glucuronide M1 -> D-glucuronate + H+ + Indinavir | cytosol | - | 1005504.3.2160_56.peg or 1005504.3.2161_56.peg | -
5-aminosalicylic acid acetylation | Acetyl-CoA + Isoniazid <-> N-Acetylisoniazid + CoA | cytosol | - | 1005504.3.1960_48.peg | -
Isosorbide 5-Mononitrate 2-Beta-D-Glucuronide beta-glucuronidase | H2O + Isosorbide 5-Mononitrate 2-Beta-D-Glucuronide -> D-glucuronate + Isosorbide 5-Mononitrate | cytosol | - | 1005504.3.2160_56.peg or 1005504.3.2161_56.peg | -
Ketoprofen Glucuronide beta-glucuronidase | H2O + Ketoprofen Glucuronide -> D-glucuronate + H+ + Ketoprofen (2-(3-Benzoylphenyl)Propionic Acid) | cytosol | - | 1005504.3.2160_56.peg or 1005504.3.2161_56.peg | -
Losartan-N1-glucuronide beta-glucuronidase | H2O + Losartan-N1-glucuronide -> D-glucuronate + H+ + Losartan | cytosol | - | 1005504.3.2160_56.peg or 1005504.3.2161_56.peg | -
Losartan-M4 (glucuronide derivative) beta-glucuronidase | H2O + Losartan-M4 (glucuronide derivative) -> D-glucuronate + H+ + Losartan-E3174/ losartan-M6 | cytosol | - | 1005504.3.2160_56.peg or 1005504.3.2161_56.peg | -
Losartan-N2-glucuronide / Losartan-M7 beta-glucuronidase | H2O + Losartan-N2-glucuronide / Losartan-M7 -> D-glucuronate + H+ + Losartan | cytosol | - | 1005504.3.2160_56.peg or 1005504.3.2161_56.peg | -
Midazolam-glucuronide beta-glucuronidase | H2O + Midazolam-Glucuronide -> D-glucuronate + H+ + Midazolam | cytosol | - | 1005504.3.2160_56.peg or 1005504.3.2161_56.peg | -
Midazolam Glucuronide beta-glucuronidase | H2O + Midazolam Glucuronide -> D-glucuronate + Midazolam | cytosol | - | 1005504.3.2160_56.peg or 1005504.3.2161_56.peg | -
Misonidazole Glucuronide beta-glucuronidase | H2O + Misonidazole Glucuronide -> D-glucuronate + Misonidazole | cytosol | - | 1005504.3.2160_56.peg or 1005504.3.2161_56.peg | -
Morphine 3-Glucuronide beta-glucuronidase | H2O + Morphine 3-Glucuronide -> D-glucuronate + H+ + Morphine | cytosol | - | 1005504.3.2160_56.peg or 1005504.3.2161_56.peg | -
Morphine 6-Glucuronide beta-glucuronidase | H2O + Morphine 6-Glucuronide -> D-glucuronate + H+ + Morphine | cytosol | - | 1005504.3.2160_56.peg or 1005504.3.2161_56.peg | -
Metronidazole Beta-D-Glucuronide beta-glucuronidase | H2O + Metronidazole Beta-D-Glucuronide -> D-glucuronate + Metronidazole | cytosol | - | 1005504.3.2160_56.peg or 1005504.3.2161_56.peg | -
Nisoldipine (M5) Glucuronide beta-glucuronidase | H2O + Nisoldipine (M5) Glucuronide -> D-glucuronate + H+ + Nisoldipine (M5) | cytosol | - | 1005504.3.2160_56.peg or 1005504.3.2161_56.peg | -
Norverapamil Glucuronide beta-glucuronidase | H2O + H+ + Norverapamil Glucuronide -> D-glucuronate + Norverapamil | cytosol | - | 1005504.3.2160_56.peg or 1005504.3.2161_56.peg | -
beta-glucuronidase reaction product export Norverapamil, periplasmatic | Norverapamil [cytosol] -> Norverapamil [periplasm] | several | - | - | -
Nitrazepam Microbiota nitroreduction, periplasmatic | 3 H+ [periplasm] + 3 NADPH [cytosol] + Nitrazepam, Benzalin, Neozepam [periplasm] <-> 7-Amino Nitrozepam [periplasm] + 2 H2O [periplasm] + 3 NADP+ [cytosol] | several | - | - | -
N-Hydroxylated Phenacetin Glucuronide beta-glucuronidase | N-Hydroxylated Phenacetin Glucuronide + H2O -> N-Hydroxylated Phenacetin + D-glucuronate | cytosol | - | 1005504.3.2160_56.peg or 1005504.3.2161_56.peg | -
O-Desmethylepigalantamine Glucuronide beta-glucuronidase | H2O + O-Desmethylepigalantamine Glucuronide -> D-glucuronate + O-Desmethylepigalantamine | cytosol | - | 1005504.3.2160_56.peg or 1005504.3.2161_56.peg | -
O-Desmethylgalantamine Glucuronide beta-glucuronidase | H2O + O-Desmethylgalantamine Glucuronide -> D-glucuronate + O-Desmethylgalantamine | cytosol | - | 1005504.3.2160_56.peg or 1005504.3.2161_56.peg | -
Etravarine Monohydroxylated Glucuronide (M7) beta-glucuronidase | H2O + Etravarine Monohydroxylated Glucuronide (M7) -> D-glucuronate + H+ + Etravarine Monohydroxylated (M1, M2, M3) | cytosol | - | 1005504.3.2160_56.peg or 1005504.3.2161_56.peg | -
Phenobarbital O-Glucuronide beta-glucuronidase | H2O + Phenobarbital O-Glucuronide -> D-glucuronate + P-Hydroxyphenobarbital | cytosol | - | 1005504.3.2160_56.peg or 1005504.3.2161_56.peg | -
3-(3-Hydroxyphenyl)Propionate Glucuronide beta-glucuronidase | H2O + 3-(3-Hydroxyphenyl)Propionate Glucuronide -> D-glucuronate + p-hydroxyphenylpropionic acid | cytosol | - | 1005504.3.2160_56.peg or 1005504.3.2161_56.peg | -
Phenacetin Glucuronide beta-glucuronidase | H2O + Phenacetin Glucuronide -> N-Hydroxylated Phenacetin + D-glucuronate | cytosol | - | 1005504.3.2160_56.peg or 1005504.3.2161_56.peg | -
Probenecid Acyl Beta-D-Glucuronide beta-glucuronidase | H2O + Probenecid Acyl Beta-D-Glucuronide -> D-glucuronate + H+ + Probenecid | cytosol | - | 1005504.3.2160_56.peg or 1005504.3.2161_56.peg | -
Prontosil Glucuronide beta-glucuronidase | H2O + Prontosil Glucuronide -> D-glucuronate + Prontosil | cytosol | - | 1005504.3.2160_56.peg or 1005504.3.2161_56.peg | -
Propranolol Glucuronide beta-glucuronidase | H2O + Propranolol Glucuronide -> D-glucuronate + Propranolol | cytosol | - | 1005504.3.2160_56.peg or 1005504.3.2161_56.peg | -
Paroxetine Mii Glucuronide beta-glucuronidase | H2O + Paroxetine Mii Glucuronide -> D-glucuronate + H+ + Paroxetine Mii | cytosol | - | 1005504.3.2160_56.peg or 1005504.3.2161_56.peg | -
Paroxetine Mi Glucuronide beta-glucuronidase | H2O + Paroxetine Mi Glucuronide -> D-glucuronate + H+ + Paroxetine Mi | cytosol | - | 1005504.3.2160_56.peg or 1005504.3.2161_56.peg | -
pitavastatin-glucuronide beta-glucuronidase | 2 H2O + pitavastatin-glucuronide -> 2 D-glucuronate + 2 H+ + pitavastatin | cytosol | - | 1005504.3.2160_56.peg or 1005504.3.2161_56.peg | -
pravastatin glucuronide beta-glucuronidase | H2O + pravastatin glucuronide -> D-glucuronate + pravastatin | cytosol | - | 1005504.3.2160_56.peg or 1005504.3.2161_56.peg | -
Lactam N-Glucuronide Of R406 beta-glucuronidase | H2O + Lactam N-Glucuronide Of R406 -> D-glucuronate + H+ + R406 | cytosol | - | 1005504.3.2160_56.peg or 1005504.3.2161_56.peg | -
Glucuronide R529 beta-glucuronidase | H2O + Glucuronide R529 -> D-glucuronate + H+ + R529 | cytosol | - | 1005504.3.2160_56.peg or 1005504.3.2161_56.peg | -
Regorafenib-glucuronide beta-glucuronidase | H2O + regorafenib-N-ß-glucuronide -> D-glucuronate + H+ + Regorafenib | cytosol | - | 1005504.3.2160_56.peg or 1005504.3.2161_56.peg | -
Repaglinide Acyl-Beta-D-Glucuronide beta-glucuronidase | H2O + Repaglinide Acyl-Beta-D-Glucuronide -> D-glucuronate + H+ + Repaglinide | cytosol | - | 1005504.3.2160_56.peg or 1005504.3.2161_56.peg | -
SKF 104557 Carbamyl Glucuronide beta-glucuronidase | H2O + SKF 104557 Carbamyl Glucuronide -> CO2 + D-glucuronate + H+ + SKF 104557 (N-Despropyl Ropinirole) | cytosol | - | 1005504.3.2160_56.peg or 1005504.3.2161_56.peg | -
SKF 96990 Glucuronide beta-glucuronidase | H2O + SKF 96990 Glucuronide -> D-glucuronate + SKF 96990 | cytosol | - | 1005504.3.2160_56.peg or 1005504.3.2161_56.peg | -
SKF 89124 Glucuronide beta-glucuronidase | H2O + SKF 89124 Glucuronide -> D-glucuronate + Hydroxy Ropinirole | cytosol | - | 1005504.3.2160_56.peg or 1005504.3.2161_56.peg | -
rosuvastatin-glucuronide beta-glucuronidase | 2 H2O + rosuvastatin-glucuronide -> 2 D-glucuronate + 2 H+ + rosuvastatin | cytosol | - | 1005504.3.2160_56.peg or 1005504.3.2161_56.peg | -
R-6-Hydroxywarfarin Glucuronate beta-glucuronidase | R-6-Hydroxywarfarin Glucuronate + H2O -> R-6-Hydroxywarfarin + D-glucuronate + 2 H+ | cytosol | - | 1005504.3.2160_56.peg or 1005504.3.2161_56.peg | -
R-7-Hydroxy Warfarin Glucuronate beta-glucuronidase | R-7-Hydroxy Warfarin Glucuronate + H2O -> R-7-Hydroxywarfarin + D-glucuronate + 2 H+ | cytosol | - | 1005504.3.2160_56.peg or 1005504.3.2161_56.peg | -
R-8-Hydroxywarfarin Glucuronate beta-glucuronidase | R-8-Hydroxywarfarin Glucuronate + H2O -> R-8-Hydroxywarfarin + D-glucuronate + 2 H+ | cytosol | - | 1005504.3.2160_56.peg or 1005504.3.2161_56.peg | -
SCH 488128 beta-glucuronidase | H2O + SCH 488128 -> Ezetimibe + D-glucuronate | cytosol | - | 1005504.3.2160_56.peg or 1005504.3.2161_56.peg | -
SCH 57871 Glucuronide beta-glucuronidase | H2O + SCH 57871 Glucuronide -> D-glucuronate + SCH 57871 | cytosol | - | 1005504.3.2160_56.peg or 1005504.3.2161_56.peg | -
Selenate reductase (2-demethylmenaquinone), periplasmatic | 2-Demethylmenaquinol 8 [cytosol] + selenate [periplasm] -> 2-Demethylmenaquinone 8 [cytosol] + H2O [periplasm] + selenite [periplasm] | several | - | - | -
Selenate reductase (Menaquinol), periplasmatic | Menaquinol 8 [cytosol] + selenate [periplasm] -> H2O [periplasm] + Menaquinone 8 [cytosol] + selenite [periplasm] | several | - | - | -
Nw 1689 Acyl Glucuronide beta-glucuronidase | H2O + Nw 1689 Acyl Glucuronide -> D-glucuronate + H+ + Nw 1689 (N-Dealkylated Safinamide) | cytosol | - | 1005504.3.2160_56.peg or 1005504.3.2161_56.peg | -
Sulfathiazole Glucuronide beta-glucuronidase | H2O + Sulfathiazole Glucuronide -> D-glucuronate + Sulfathiazole | cytosol | - | 1005504.3.2160_56.peg or 1005504.3.2161_56.peg | -
simvastatin-acyl-glucuronide beta-glucuronidase | H2O + simvastatin-acyl-glucuronide -> D-glucuronate + H+ + simvastatin dihydroxy acid form | cytosol | - | 1005504.3.2160_56.peg or 1005504.3.2161_56.peg | -
2-Sulfamoylacetylphenol Glucuronide beta-glucuronidase | H2O + 2-Sulfamoylacetylphenol Glucuronide -> D-glucuronate + H+ + 2-Sulfamoylacetylphenol | cytosol | - | 1005504.3.2160_56.peg or 1005504.3.2161_56.peg | -
SN38 glucuronide beta-glucuronidase | H2O + SN38 glucuronide -> D-glucuronate + H+ + SN-38 | cytosol | - | 1005504.3.2160_56.peg or 1005504.3.2161_56.peg | -
Sulfinpyrazone Glucuronide beta-glucuronidase | H2O + Sulfinpyrazone Glucuronide -> D-glucuronate + Sulfinpyrazone | cytosol | - | 1005504.3.2160_56.peg or 1005504.3.2161_56.peg | -
Sulfinpyrazone Sulfone Glucuronide beta-glucuronidase | H2O + Sulfinpyrazone Sulfone Glucuronide -> D-glucuronate + Sulfinpyrazone Sulfone | cytosol | - | 1005504.3.2160_56.peg or 1005504.3.2161_56.peg | -
Sitagliptin M3 (Ether Glucuronide Conjugate Of A Hydroxylated Derivative) beta-glucuronidase | H2O + Sitagliptin M3 (Ether Glucuronide Conjugate Of A Hydroxylated Derivative) -> D-glucuronate + Sitagliptin | cytosol | - | 1005504.3.2160_56.peg or 1005504.3.2161_56.peg | -
Sitagliptin M4 (N-Carbomyl Glucuronide Conjugate) beta-glucuronidase | H2O + H+ + Sitagliptin M4 (N-Carbomyl Glucuronide Conjugate) -> CO2 + D-glucuronate + Sitagliptin | cytosol | - | 1005504.3.2160_56.peg or 1005504.3.2161_56.peg | -
S-4-Hydroxywarfarin Glucuronate beta-glucuronidase | S-4-Hydroxywarfarin Glucuronate + H2O -> S-4-Hydroxywarfarin + D-glucuronate + 2 H+ | cytosol | - | 1005504.3.2160_56.peg or 1005504.3.2161_56.peg | -
S-6-Hydroxywarfarin Glucuronate beta-glucuronidase | S-6-Hydroxywarfarin Glucuronate + H2O -> S-6-Hydroxywarfarin + D-glucuronate + 2 H+ | cytosol | - | 1005504.3.2160_56.peg or 1005504.3.2161_56.peg | -
N-(2-Methyl-3-Chlorophenyl)-Anthranilic Acid beta-glucuronidase | H2O + N-(2-Methyl-3-Chlorophenyl)-Anthranilic Acid -> D-glucuronate + H+ + Tolfenamic Acid | cytosol | - | 1005504.3.2160_56.peg or 1005504.3.2161_56.peg | -
Troglitazone Glucuronide beta-glucuronidase | H2O + Troglitazone Glucuronide -> D-glucuronate + Troglitazone | cytosol | - | 1005504.3.2160_56.peg or 1005504.3.2161_56.peg | -
NAD(P) transhydrogenase, periplasmatic | 2 H+ [periplasm] + NADH [cytosol] + NADP+ [cytosol] -> 2 H+ [cytosol] + NAD+ [cytosol] + NADPH [cytosol] | several | 1.6.1.1 | - | -
N-(2-Hydroxymethyl-3-Chlorophenyl)-Anthranilic Acid beta-glucuronidase | H2O + N-(2-Hydroxymethyl-3-Chlorophenyl)-Anthranilic Acid -> D-glucuronate + H+ + Tolfenamic Acid 2 | cytosol | - | 1005504.3.2160_56.peg or 1005504.3.2161_56.peg | -
N-(2-Hydroxymethyl-3-Chloro-4-Hydroxyphenyl)-Anthranilic Acid beta-glucuronidase | H2O + N-(2-Hydroxymethyl-3-Chloro-4-Hydroxyphenyl)-Anthranilic Acid -> D-glucuronate + H+ + Tolfenamic Acid 2A | cytosol | - | 1005504.3.2160_56.peg or 1005504.3.2161_56.peg | -
N-(2-Formyl-3-Chlorophenyl) Anthranilic Acid beta-glucuronidase | H2O + N-(2-Formyl-3-Chlorophenyl) Anthranilic Acid -> D-glucuronate + H+ + Tolfenamic Acid 3 | cytosol | - | 1005504.3.2160_56.peg or 1005504.3.2161_56.peg | -
Tolfenamic Acid M4A beta-glucuronidase | H2O + Tolfenamic Acid M4A -> D-glucuronate + H+ + Tolfenamic Acid 1A | cytosol | - | 1005504.3.2160_56.peg or 1005504.3.2161_56.peg | -
N-(2-Methyl-3- Chloro-4-Hydroxyphenyl)-Anthranilic Acid beta-glucuronidase | H2O + N-(2-Methyl-3- Chloro-4-Hydroxyphenyl)-Anthranilic Acid -> D-glucuronate + H+ + Tolfenamic Acid 1A | cytosol | - | 1005504.3.2160_56.peg or 1005504.3.2161_56.peg | -
Tolfenamic Acid M5A beta-glucuronidase | H2O + Tolfenamic Acid M5A -> D-glucuronate + Tolfenamic Acid 1B | cytosol | - | 1005504.3.2160_56.peg or 1005504.3.2161_56.peg | -
Tolfenamic Acid M5B beta-glucuronidase | H2O + Tolfenamic Acid M5B -> D-glucuronate + N-(2-Methyl-3-Chloro-5-Hydroxyphenyl)-Anthranilic Acid | cytosol | - | 1005504.3.2160_56.peg or 1005504.3.2161_56.peg | -
N-(2-Methyl-3-Chloro-5-Hydroxyphenyl)-Anthranilic Acid beta-glucuronidase | H2O + N-(2-Methyl-3-Chloro-5-Hydroxyphenyl)-Anthranilic Acid -> D-glucuronate + H+ + Tolfenamic Acid 1B | cytosol | - | 1005504.3.2160_56.peg or 1005504.3.2161_56.peg | -
N-(2-Carboxy-3-Chlorophenyl)-Anthranilic Acid beta-glucuronidase | H2O + N-(2-Carboxy-3-Chlorophenyl)-Anthranilic Acid -> D-glucuronate + H+ + Tolfenamic Acid 4 | cytosol | - | 1005504.3.2160_56.peg or 1005504.3.2161_56.peg | -
N-(2-Methyl-3-Chloro-4-Metoxyphenyl)-Anthranilic Acid beta-glucuronidase | H2O + N-(2-Methyl-3-Chloro-4-Metoxyphenyl)-Anthranilic Acid -> D-glucuronate + H+ + Tolfenamic Acid 1X | cytosol | - | 1005504.3.2160_56.peg or 1005504.3.2161_56.peg | -
Telmisartan Glucuronide beta-glucuronidase | H2O + Telmisartan Glucuronide -> D-glucuronate + H+ + Telmisartan | cytosol | - | 1005504.3.2160_56.peg or 1005504.3.2161_56.peg | -
Tolcapone N-Acetyl Amino Glucuronide beta-glucuronidase | H2O + Tolcapone N-Acetyl Amino Glucuronide -> D-glucuronate + Tolcapone N-Acetyl Amino Metabolite | cytosol | - | 1005504.3.2160_56.peg or 1005504.3.2161_56.peg | -
Tolcapone Amine Glucuronide beta-glucuronidase | H2O + Tolcapone Amine Glucuronide -> D-glucuronate + Tolcapone Amine Derivative | cytosol | - | 1005504.3.2160_56.peg or 1005504.3.2161_56.peg | -
Tolcapone 3-Beta-D-Glucuronide beta-glucuronidase | H2O + Tolcapone 3-Beta-D-Glucuronide -> D-glucuronate + Tolcapone | cytosol | - | 1005504.3.2160_56.peg or 1005504.3.2161_56.peg | -
Tempol 1-O-Glucuronide And 4-O-Glucoside beta-glucuronidase | H2O + Tempol 1-O-Glucuronide And 4-O-Glucoside -> D-glucuronate + H+ + Tempol 4-O-Glucoside | cytosol | - | 1005504.3.2160_56.peg or 1005504.3.2161_56.peg | -
Tempol 4-O-Glucuronide beta-glucuronidase | H2O + Tempol 4-O-Glucuronide -> D-glucuronate + H+ + Tempol Hydroxylamine | cytosol | - | 1005504.3.2160_56.peg or 1005504.3.2161_56.peg | -
thiomethyl-sulphoxide-acetaminophen-glucuronide beta-glucuronidase | H2O + thiomethyl-sulphoxide-acetaminophen-glucuronide -> D-glucuronate + thiomethyl-sulphoxide-conjugate-acetaminophen | cytosol | - | 1005504.3.2160_56.peg or 1005504.3.2161_56.peg | -
Eltrombopag M3 (Glucuronide Conjugate) beta-glucuronidase | 2 S-Adenosyl-L-homocysteine + Eltrombopag M3 (Glucuronide Conjugate) + 4 H+ + 2 NADH -> 2 S-Adenosyl-L-methionine + D-glucuronate + 2 NAD+ + Sb-611855 (Intermediate Of M3) | cytosol | - | 1005504.3.2160_56.peg or 1005504.3.2161_56.peg | -
glucuronide-conjugate of 3-methoxy-acetaminophen beta-glucuronidase | S-Adenosyl-L-methionine + glucuronide-conjugate of 3-methoxy-acetaminophen + H2O -> 3-methoxy-acetaminophen + S-Adenosyl-L-homocysteine + D-glucuronate + H+ | cytosol | - | 1005504.3.2160_56.peg or 1005504.3.2161_56.peg | -

Genes: 1005504.3.2160_56.peg, 1005504.3.2161_56.peg, 1005504.3.1960_48.peg, 1005504.3.433.peg